Cardiolipin Biosynthesis CL(18:2(9Z,12Z)/20:4(5Z,8Z,11Z,14Z)/18:2(9Z,12Z)/18:2(9Z,11Z)) (SMP0658195)

Organism: Rattus norvegicus
Category: Metabolite Pathway / Metabolic

Description
Cardiolipin (CL) is an important component of the inner mitochondrial membrane where it constitutes about 20% of the total lipid composition. It is essential for the optimal function of numerous enzymes that are involved in mitochondrial energy metabolism (Wikipedia). Cardiolipin biosynthesis occurs mainly in the mitochondria, but there also exists an alternative synthesis route for CDP-diacylglycerol that takes place in the endoplasmic reticulum. This second route may supplement this pathway. All membrane-localized enzymes are coloured dark green in the image. First, dihydroxyacetone phosphate (or glycerone phosphate) from glycolysis is used by the cytosolic enzyme glycerol-3-phosphate dehydrogenase [NAD(+)] to synthesize sn-glycerol 3-phosphate. Second, the mitochondrial outer membrane enzyme glycerol-3-phosphate acyltransferase esterifies an acyl-group to the sn-1 position of sn-glycerol 3-phosphate to form 1-acyl-sn-glycerol 3-phosphate (lysophosphatidic acid or LPA). Third, the enzyme 1-acyl-sn-glycerol-3-phosphate acyltransferase converts LPA into phosphatidic acid (PA or 1,2-diacyl-sn-glycerol 3-phosphate) by esterifying an acyl-group to the sn-2 position of the glycerol backbone. PA is then transferred to the inner mitochondrial membrane to continue cardiolipin synthesis. Fourth, magnesium-dependent phosphatidate cytidylyltransferase catalyzes the conversion of PA into CDP-diacylglycerol. Fifth, CDP-diacylglycerol--glycerol-3-phosphate 3-phosphatidyltransferase synthesizes phosphatidylglycerophosphate (PGP). Sixth, phosphatidylglycerophosphatase and protein-tyrosine phosphatase dephosphorylates PGP to form phosphatidylglycerol (PG). Last, cardiolipin synthase catalyzes the synthesis of cardiolipin by transferring a phosphatidyl group from a second CDP-diacylglycerol to PG. It requires a divalent metal cation cofactor.

References
PMID 15057822, PMID 22673903, PMID 15489334, PMID 15632090